Pathway: Carbon metabolism - Thermosulfurimonas marina
KEGG pathway tmai01200
Organism: Thermosulfurimonas marina (Prokaryotes > Bacteria > Thermodesulfobacteriota > Thermosulfurimonas)
Genes are placed on KEGG's reference pathway by orthology. The organism may not use every step.
Class: Pathway map

Carbon metabolism is the most basic aspect of life. This map presents an overall view of central carbon metabolism, where the number of carbons is shown for each compound denoted by a circle, excluding a cofactor (CoA, CoM, THF, or THMPT) that is replaced by an asterisk. The map contains carbon utilization pathways of glycolysis (map00010), pentose phosphate pathway (map00030), and citrate cycle (map00020), and six known carbon fixation pathways (map00710 and map00720) as well as some pathways of methane metabolism (map00680). The six carbon fixation pathways are: (1) reductive pentose phosphate cycle (Calvin cycle) in plants and cyanobacteria that perform oxygenic photosynthesis, (2) reductive citrate cycle in photosynthetic green sulfur bacteria and some chemolithoautotrophs, (3) 3-hydroxypropionate bi-cycle in photosynthetic green nonsulfur bacteria, two variants of 4-hydroxybutyrate pathways in Crenarchaeota called (4) hydroxypropionate-hydroxybutyrate cycle and (5) dicarboxylate-hydroxybutyrate cycle, and (6) reductive acetyl-CoA pathway in methanogenic bacteria.

Glycolysis (Embden-Meyerhof pathway), glucose => pyruvate (module M00001, complete in this genome):
Step 1: alpha-D-Glucose => alpha-D-Glucose 6-phosphate. ATP + alpha-D-Glucose <=> ADP + alpha-D-Glucose 6-phosphate (R01786, EC 2.7.1.2). Catalysed by glucokinase: FVE67_06435.
Step 2: alpha-D-Glucose 6-phosphate <=> D-Fructose 6-phosphate (R13199, EC 5.3.1.9). Catalysed by glucose-6-phosphate isomerase: FVE67_07140.
Step 3: D-Fructose 6-phosphate => D-Fructose 1,6-bisphosphate. ATP + D-Fructose 6-phosphate <=> ADP + D-Fructose 1,6-bisphosphate (R00756, EC 2.7.1.11). Catalysed by 6-phosphofructokinase 1: FVE67_06490.
Step 4: D-Fructose 1,6-bisphosphate <=> Glycerone phosphate + D-Glyceraldehyde 3-phosphate (R01068, EC 4.1.2.13). Catalysed by fructose 1,6-bisphosphate aldolase/phosphatase: FVE67_02370; fructose-bisphosphate aldolase, class II: FVE67_06495.
Step 5: Glycerone phosphate <=> D-Glyceraldehyde 3-phosphate. D-Glyceraldehyde 3-phosphate <=> Glycerone phosphate (R01015, EC 5.3.1.1). Catalysed by triosephosphate isomerase (TIM): FVE67_00115.
Step 6: D-Glyceraldehyde 3-phosphate <=> 3-Phospho-D-glyceroyl phosphate. D-Glyceraldehyde 3-phosphate + Orthophosphate + NAD+ <=> 3-Phospho-D-glyceroyl phosphate + NADH + H+ (R01061, EC 1.2.1.12). Catalysed by glyceraldehyde 3-phosphate dehydrogenase (phosphorylating): FVE67_00010, gap (FVE67_09145).
Step 7: 3-Phospho-D-glyceroyl phosphate <=> 3-Phospho-D-glycerate. ATP + 3-Phospho-D-glycerate <=> ADP + 3-Phospho-D-glyceroyl phosphate (R01512, EC 2.7.2.3). Catalysed by phosphoglycerate kinase: FVE67_00015.
Step 8: 3-Phospho-D-glycerate <=> 2-Phospho-D-glycerate. 2-Phospho-D-glycerate <=> 3-Phospho-D-glycerate (R01518, EC 5.4.2.12). Catalysed by 2,3-bisphosphoglycerate-independent phosphoglycerate mutase: FVE67_05100; 2,3-bisphosphoglycerate-independent phosphoglycerate mutase: FVE67_08775.
Step 9: 2-Phospho-D-glycerate <=> Phosphoenolpyruvate. 2-Phospho-D-glycerate <=> Phosphoenolpyruvate + H2O (R00658, EC 4.2.1.11). Catalysed by enolase 1/2/3: FVE67_07755.
Step 10: Phosphoenolpyruvate => Pyruvate. ATP + Pyruvate <=> ADP + Phosphoenolpyruvate (R00200, EC 2.7.1.40). Catalysed by pyruvate kinase: pyk (FVE67_03805).

Pentose phosphate pathway, non-oxidative phase, fructose-6P => ribose-5P (module M00007, complete in this genome):
Step 1: D-Fructose 6-phosphate + D-Glyceraldehyde 3-phosphate <=> D-Erythrose 4-phosphate + D-Xylulose 5-phosphate (R01067, EC 2.2.1.1). Catalysed by transketolase: FVE67_07935.
Step 2: D-Erythrose 4-phosphate + D-Fructose 6-phosphate <=> Sedoheptulose 7-phosphate + D-Glyceraldehyde 3-phosphate. Sedoheptulose 7-phosphate + D-Glyceraldehyde 3-phosphate <=> D-Erythrose 4-phosphate + D-Fructose 6-phosphate (R08575, EC 2.2.1.2). Catalysed by transaldolase: fsa (FVE67_01175).
Step 3: Sedoheptulose 7-phosphate + D-Glyceraldehyde 3-phosphate <=> D-Ribose 5-phosphate + D-Xylulose 5-phosphate (R01641, EC 2.2.1.1). Catalysed by transketolase: FVE67_07935.
Step 4: D-Xylulose 5-phosphate <=> D-Ribulose 5-phosphate. D-Ribulose 5-phosphate <=> D-Xylulose 5-phosphate (R01529, EC 5.1.3.1). Catalysed by ribulose-phosphate 3-epimerase: FVE67_03410.
Step 5: D-Ribulose 5-phosphate <=> D-Ribose 5-phosphate. D-Ribose 5-phosphate <=> D-Ribulose 5-phosphate (R01056, EC 5.3.1.6). Catalysed by ribose 5-phosphate isomerase B: rpiB (FVE67_06540).

Citrate cycle, first carbon oxidation, oxaloacetate => 2-oxoglutarate (module M00010, complete in this genome):
Step 1: Oxaloacetate + Acetyl-CoA <=> Citrate. Citrate + CoA <=> Acetyl-CoA + H2O + Oxaloacetate (R00351, EC 2.3.3.3). Catalysed by citrate (Re)-synthase: FVE67_06105.
Step 2: Citrate => Isocitrate. Citrate <=> cis-Aconitate + H2O (R01325, EC 4.2.1.3). Catalysed by aconitate hydratase: FVE67_01775. Then: Isocitrate <=> cis-Aconitate + H2O (R01900, EC 4.2.1.3). Catalysed by aconitate hydratase: FVE67_01775. Alternatively: Citrate <=> Isocitrate (R01324, EC 4.2.1.3). Catalysed by aconitate hydratase: FVE67_01775.
Step 3: Isocitrate => 2-Oxoglutarate. Isocitrate + NADP+ <=> Oxalosuccinate + NADPH + H+ (R01899, EC 1.1.1.42). Catalysed by isocitrate dehydrogenase: icd (FVE67_08460). Then: Oxalosuccinate <=> 2-Oxoglutarate + CO2 (R00268, EC 1.1.1.42). Catalysed by isocitrate dehydrogenase: icd. Alternatively: Isocitrate + NADP+ <=> 2-Oxoglutarate + CO2 + NADPH + H+ (R00267, EC 1.1.1.42). Catalysed by isocitrate dehydrogenase: icd.

Cysteine biosynthesis, serine => cysteine (module M00021, complete in this genome):
Step 1: L-Serine => O-Acetyl-L-serine. L-Serine + Acetyl-CoA <=> O-Acetyl-L-serine + CoA (R00586, EC 2.3.1.30). Catalysed by serine O-acetyltransferase: FVE67_00780.
Step 2: O-Acetyl-L-serine + Hydrogen sulfide => L-Cysteine. O-Acetyl-L-serine + Hydrogen sulfide <=> L-Cysteine + Acetate (R00897, EC 2.5.1.47). Catalysed by cysteine synthase: cysK (FVE67_00785).

CAM (Crassulacean acid metabolism), dark (module M00168, complete in this genome):
Step 1: Phosphoenolpyruvate + CO2 => Oxaloacetate. Orthophosphate + Oxaloacetate <=> H2O + Phosphoenolpyruvate + CO2 (R00345, EC 4.1.1.31). Catalysed by phosphoenolpyruvate carboxylase: FVE67_00660.
Step 2: Oxaloacetate <=> (S)-Malate. (S)-Malate + NAD+ <=> Oxaloacetate + NADH + H+ (R00342, EC 1.1.1.37). Catalysed by malate dehydrogenase: mdh (FVE67_05670).

Reductive pentose phosphate cycle (Calvin cycle) (module M00165, partly present):
Step 1: CO2 + D-Ribulose 1,5-bisphosphate => 3-Phospho-D-glycerate. Reaction R00024. No gene is listed for this step.
Step 2: 3-Phospho-D-glycerate <=> 3-Phospho-D-glyceroyl phosphate. Reaction R01512 (FVE67_00015), as in step 7 of module M00001.
Step 3: 3-Phospho-D-glyceroyl phosphate <=> D-Glyceraldehyde 3-phosphate. Reaction R01061 (FVE67_00010, gap), as in step 6 of module M00001.
Step 4: D-Glyceraldehyde 3-phosphate <=> Glycerone phosphate. Reaction R01015 (FVE67_00115), as in step 5 of module M00001.
Step 5: D-Glyceraldehyde 3-phosphate + Glycerone phosphate <=> D-Fructose 1,6-bisphosphate. Reaction R01068 (FVE67_02370, FVE67_06495), as in step 4 of module M00001.
Step 6: D-Fructose 1,6-bisphosphate => D-Fructose 6-phosphate. D-Fructose 1,6-bisphosphate + H2O <=> D-Fructose 6-phosphate + Orthophosphate (R00762, EC 3.1.3.11). Catalysed by fructose 1,6-bisphosphate aldolase/phosphatase: FVE67_02370.
Step 7: D-Fructose 6-phosphate + D-Glyceraldehyde 3-phosphate <=> D-Erythrose 4-phosphate + D-Xylulose 5-phosphate. Reaction R01067 (FVE67_07935), as in step 1 of module M00007.
Step 8: D-Erythrose 4-phosphate + Glycerone phosphate => Sedoheptulose 1,7-bisphosphate. Sedoheptulose 1,7-bisphosphate <=> Glycerone phosphate + D-Erythrose 4-phosphate (R01829, EC 4.1.2.13). Catalysed by fructose-bisphosphate aldolase, class II: FVE67_06495.
Step 9: From the product of step 7: D-Erythrose 4-phosphate + D-Fructose 6-phosphate <=> Sedoheptulose 7-phosphate + D-Glyceraldehyde 3-phosphate. Reaction R08575 (fsa), as in step 2 of module M00007.
Step 10: From the product of step 8: Sedoheptulose 1,7-bisphosphate => Sedoheptulose 7-phosphate. Reaction R01845. No gene is listed for this step.
Step 11: Sedoheptulose 7-phosphate + D-Glyceraldehyde 3-phosphate <=> D-Ribose 5-phosphate + D-Xylulose 5-phosphate. Reaction R01641 (FVE67_07935), as in step 3 of module M00007.
Step 12: D-Ribose 5-phosphate <=> D-Ribulose 5-phosphate. Reaction R01056 (rpiB), as in step 5 of module M00007.
Step 13: From the product of step 11: D-Xylulose 5-phosphate <=> D-Ribulose 5-phosphate. Reaction R01529 (FVE67_03410), as in step 4 of module M00007.
Step 14: D-Ribulose 5-phosphate => D-Ribulose 1,5-bisphosphate. Reaction R01523. No gene is listed for this step.

Reductive citrate cycle (Arnon-Buchanan cycle) (module M00173, partly present):
Step 1: Acetyl-CoA <=> Pyruvate. 2 Reduced ferredoxin + Acetyl-CoA + CO2 + 2 H+ <=> 2 Oxidized ferredoxin + Pyruvate + CoA (R01196, EC 1.2.7.1, 1.2.7.11). Catalysed by pyruvate ferredoxin oxidoreductase alpha subunit: porA (FVE67_02160); pyruvate ferredoxin oxidoreductase beta subunit: FVE67_02155; pyruvate ferredoxin oxidoreductase delta subunit: FVE67_02165; pyruvate ferredoxin oxidoreductase gamma subunit: FVE67_02170; 2-oxoglutarate/2-oxoacid ferredoxin oxidoreductase subunit alpha: vorB (FVE67_04020), FVE67_06000; 2-oxoglutarate/2-oxoacid ferredoxin oxidoreductase subunit beta: FVE67_04015, FVE67_05995.
Step 2: Pyruvate => Phosphoenolpyruvate. ATP + Pyruvate + H2O <=> AMP + Phosphoenolpyruvate + Orthophosphate (R00199, EC 2.7.9.2). Catalysed by pyruvate, water dikinase: ppsA (FVE67_01270). Alternatively: ATP + Pyruvate + Orthophosphate <=> AMP + Phosphoenolpyruvate + Diphosphate (R00206, EC 2.7.9.1). Catalysed by pyruvate, orthophosphate dikinase: FVE67_00005.
Step 3: Phosphoenolpyruvate => Oxaloacetate. Reaction R00345 (FVE67_00660), as in step 1 of module M00168.
Alternative to steps 2-3: Pyruvate => Oxaloacetate. ATP + Pyruvate + HCO3- <=> ADP + Orthophosphate + Oxaloacetate (R00344, EC 6.4.1.1). Catalysed by pyruvate carboxylase: FVE67_01240; pyruvate carboxylase subunit A: FVE67_01055.
Step 4: Oxaloacetate <=> (S)-Malate. Reaction R00342 (mdh), as in step 2 of module M00168.
Step 5: (S)-Malate <=> Fumarate. (S)-Malate <=> Fumarate + H2O (R01082, EC 4.2.1.2). Catalysed by fumarate hydratase subunit alpha: FVE67_02595; fumarate hydratase subunit beta: FVE67_02915.
Step 6: Fumarate <=> Succinate. Reaction R02164 or R00402. No gene is listed for this step.
Step 7: Succinate <=> Succinyl-CoA. Reaction R00405. No gene is listed for this step.
Step 8: Succinyl-CoA <=> 2-Oxoglutarate. 2 Reduced ferredoxin + Succinyl-CoA + CO2 + 2 H+ <=> 2 Oxidized ferredoxin + 2-Oxoglutarate + CoA (R01197, EC 1.2.7.11, 1.2.7.3). Catalysed by 2-oxoglutarate/2-oxoacid ferredoxin oxidoreductase subunit alpha: vorB, FVE67_06000; 2-oxoglutarate/2-oxoacid ferredoxin oxidoreductase subunit beta: FVE67_04015, FVE67_05995; 2-oxoglutarate ferredoxin oxidoreductase subunit delta: FVE67_04025; 2-oxoglutarate ferredoxin oxidoreductase subunit gamma: FVE67_04010.
Step 9: 2-Oxoglutarate <=> Isocitrate. Reaction R00267 (icd), as in step 3 of module M00010.
Step 10: Isocitrate => cis-Aconitate. Reaction R01900 (FVE67_01775), as in step 2 of module M00010.
Step 11: cis-Aconitate => Citrate. Reaction R01325 (FVE67_01775), as in step 2 of module M00010.
Step 12: Citrate => (3S)-Citryl-CoA. Reaction R01322. No gene is listed for this step.
Step 13: (3S)-Citryl-CoA => Oxaloacetate + Acetyl-CoA. Reaction R00354. No gene is listed for this step.

Reductive acetyl-CoA pathway (Wood-Ljungdahl pathway) (module M00377, partly present):
Step 1: CO2 <=> CO. CO + H2O + 2 Oxidized ferredoxin <=> CO2 + 2 Reduced ferredoxin + 2 H+ (R07157, EC 1.2.7.4). Catalysed by anaerobic carbon-monoxide dehydrogenase catalytic subunit: cooS (FVE67_00270).
Step 2: From the substrate of step 1: CO2 => Formate. Formate + NADP+ <=> CO2 + NADPH + H+ (R00134, EC 1.17.1.10). Catalysed by formate dehydrogenase (NADP+) alpha subunit: FVE67_00210.
Step 3: Formate + Tetrahydrofolate => 10-Formyltetrahydrofolate. Tetrahydrofolate + Formate + ATP <=> ADP + Orthophosphate + 10-Formyltetrahydrofolate (R00943, EC 6.3.4.3). Catalysed by formate--tetrahydrofolate ligase: FVE67_00280.
Step 4: 10-Formyltetrahydrofolate => 5,10-Methenyltetrahydrofolate. 5,10-Methenyltetrahydrofolate + H2O <=> 10-Formyltetrahydrofolate + H+ (R01655, EC 3.5.4.9). Catalysed by methylenetetrahydrofolate dehydrogenase (NADP+) / methenyltetrahydrofolate cyclohydrolase: folD (FVE67_00275).
Step 5: 5,10-Methenyltetrahydrofolate => 5,10-Methylenetetrahydrofolate. 5,10-Methylenetetrahydrofolate + NADP+ <=> 5,10-Methenyltetrahydrofolate + NADPH (R01220, EC 1.5.1.5). Catalysed by methylenetetrahydrofolate dehydrogenase (NADP+) / methenyltetrahydrofolate cyclohydrolase: folD.
Step 6: 5,10-Methylenetetrahydrofolate => 5-Methyltetrahydrofolate. 5-Methyltetrahydrofolate + NAD+ <=> 5,10-Methylenetetrahydrofolate + NADH + H+ (R07168, EC 1.5.1.54). Catalysed by methylenetetrahydrofolate reductase (NADH): FVE67_07320.
Step 7: CO + 5-Methyltetrahydrofolate => Tetrahydrofolate + Acetyl-CoA. 5-Methyltetrahydrofolate + Co(I) corrinoid protein + H+ <=> Methyl-Co(III) corrinoid protein + Tetrahydrofolate (R02289, EC 2.1.1.258). Catalysed by 5-methyltetrahydrofolate corrinoid/iron sulfur protein methyltransferase: FVE67_00220. Then: Acetyl-CoA + Co(I) corrinoid protein + H+ <=> CO + Methyl-Co(III) corrinoid protein + CoA (R08433, EC 2.3.1.169). Catalysed by acetyl-CoA synthase: cdhC (FVE67_00230). Alternatively: Tetrahydrofolate + Acetyl-CoA <=> 5-Methyltetrahydrofolate + CoA + CO (R10243, EC 2.1.1.258, 2.3.1.169). Catalysed by acetyl-CoA decarbonylase/synthase, CODH/ACS complex subunit gamma: FVE67_00225; acetyl-CoA synthase: cdhC; 5-methyltetrahydrofolate corrinoid/iron sulfur protein methyltransferase: FVE67_00220.

Further reactions:
Acetyl-CoA => Malonyl-CoA. ATP + Acetyl-CoA + HCO3- <=> ADP + Orthophosphate + Malonyl-CoA (R00742, EC 6.4.1.2). Catalysed by acetyl-CoA carboxylase, biotin carboxylase subunit: FVE67_01245; acetyl-CoA carboxylase carboxyl transferase subunit alpha: FVE67_01060.
Glycine => L-Serine. 5,10-Methylenetetrahydrofolate + Glycine + H2O <=> Tetrahydrofolate + L-Serine (R00945, EC 2.1.2.1). Catalysed by glycine hydroxymethyltransferase: FVE67_06545.
Glycine => Ammonia. Glycine + Tetrahydrofolate + NAD+ <=> 5,10-Methylenetetrahydrofolate + Ammonia + CO2 + NADH + H+ (R01221, EC 1.4.1.27). Catalysed by glycine cleavage system H protein: gcvH (FVE67_04035).
Coenzyme M 7-mercaptoheptanoylthreonine-phosphate heterodisulfide => Coenzyme B + Coenzyme M. Coenzyme B + Coenzyme M + 2 Oxidized ferredoxin <=> Coenzyme M 7-mercaptoheptanoylthreonine-phosphate heterodisulfide + 2 Reduced ferredoxin + 2 H+ (R11931, EC 1.8.7.3). Catalysed by heterodisulfide reductase subunit A2: FVE67_00265, FVE67_04825; heterodisulfide reductase subunit B2: FVE67_04820; heterodisulfide reductase subunit C2: FVE67_00255.
Coenzyme M 7-mercaptoheptanoylthreonine-phosphate heterodisulfide => Coenzyme B + Coenzyme M. Coenzyme B + Coenzyme M + 2 Coenzyme F420 + 2 Reduced ferredoxin + 2 H+ <=> Coenzyme M 7-mercaptoheptanoylthreonine-phosphate heterodisulfide + 2 Reduced coenzyme F420 + 2 Oxidized ferredoxin (R11928, EC 1.8.98.4). Catalysed by heterodisulfide reductase subunit A2: FVE67_00265, FVE67_04825; heterodisulfide reductase subunit B2: FVE67_04820; heterodisulfide reductase subunit C2: FVE67_00255.
Coenzyme M 7-mercaptoheptanoylthreonine-phosphate heterodisulfide => Coenzyme B + Coenzyme M. Coenzyme B + Coenzyme M + 2 Reduced ferredoxin + 2 H+ <=> Coenzyme M 7-mercaptoheptanoylthreonine-phosphate heterodisulfide + 2 Oxidized ferredoxin + 2 Hydrogen (R11943, EC 1.8.98.5). Catalysed by heterodisulfide reductase subunit A2: FVE67_00265, FVE67_04825; heterodisulfide reductase subunit B2: FVE67_04820; heterodisulfide reductase subunit C2: FVE67_00255; F420-non-reducing hydrogenase large subunit: FVE67_04840; F420-non-reducing hydrogenase iron-sulfur subunit: FVE67_00250, FVE67_04830.
Coenzyme M 7-mercaptoheptanoylthreonine-phosphate heterodisulfide => Coenzyme B + Coenzyme M. Coenzyme B + Coenzyme M + 2 Reduced ferredoxin + 2 CO2 + 2 H+ <=> Coenzyme M 7-mercaptoheptanoylthreonine-phosphate heterodisulfide + 2 Oxidized ferredoxin + 2 Formate (R11944, EC 1.8.98.6). Catalysed by heterodisulfide reductase subunit A2: FVE67_00265, FVE67_04825; heterodisulfide reductase subunit B2: FVE67_04820; heterodisulfide reductase subunit C2: FVE67_00255; F420-non-reducing hydrogenase iron-sulfur subunit: FVE67_00250, FVE67_04830.
Acetate => Acetyl-CoA. ATP + Acetate + CoA <=> AMP + Diphosphate + Acetyl-CoA (R00235, EC 6.2.1.1). Catalysed by acetyl-CoA synthetase: acs (FVE67_03640).
Acetyl-CoA => 5-Methyl-5,6,7,8-tetrahydromethanopterin. Acetyl-CoA + 5,6,7,8-Tetrahydromethanopterin <=> CoA + 5-Methyl-5,6,7,8-tetrahydromethanopterin + CO (R09096). Catalysed by acetyl-CoA decarbonylase/synthase, CODH/ACS complex subunit gamma: FVE67_00225.
3-Phospho-D-glycerate => 3-Phosphonooxypyruvate. 3-Phospho-D-glycerate + NAD+ <=> 3-Phosphonooxypyruvate + NADH + H+ (R01513, EC 1.1.1.95). Catalysed by D-3-phosphoglycerate dehydrogenase / 2-oxoglutarate reductase: FVE67_00750.
CO => Acetyl-CoA. Acetyl-CoA + Tetrahydrosarcinapterin <=> CoA + 5-Methyl-H4SPT + CO (R10219). Catalysed by acetyl-CoA decarbonylase/synthase, CODH/ACS complex subunit gamma: FVE67_00225.
D-Ribose 5-phosphate <=> 5-Phospho-alpha-D-ribose 1-diphosphate. ATP + D-Ribose 5-phosphate <=> AMP + 5-Phospho-alpha-D-ribose 1-diphosphate (R01049, EC 2.7.6.1). Catalysed by ribose-phosphate pyrophosphokinase: FVE67_08055.
alpha-D-Glucose 6-phosphate <=> beta-D-Fructose 6-phosphate (R02740, EC 5.3.1.9). Catalysed by glucose-6-phosphate isomerase: FVE67_07140.
Formate => CO2. Formate + NAD+ <=> H+ + CO2 + NADH (R00519, EC 1.17.1.9). Catalysed by formate dehydrogenase major subunit: FVE67_00215; formate dehydrogenase iron-sulfur subunit: FVE67_01140; formate dehydrogenase subunit gamma: FVE67_01135.

Modules complete in this genome:
Cysteine biosynthesis, serine => cysteine (M00021)
Citrate cycle, first carbon oxidation, oxaloacetate => 2-oxoglutarate (M00010)
Glycolysis, core module involving three-carbon compounds (M00002)
PRPP biosynthesis, ribose-5P => PRPP (M00005)
Glycolysis (Embden-Meyerhof pathway), glucose => pyruvate (M00001)
Pentose phosphate pathway, non-oxidative phase, fructose-6P => ribose-5P (M00007)
CAM (Crassulacean acid metabolism), dark (M00168)
Pyruvate oxidation, pyruvate => acetyl-CoA (M00307)
